1496.3136.PATRIC.KEGGprot.bhi (csbl/cdifficile_diet_interactions): Selenocompound metabolism
Organism: an organism or community that the file does not name
8 reactions and 25 genes.
The model file names no subsystems; reactions are grouped by the subsystem or pathway that their identifiers have in BiGG, VMH, KEGG or MetaCyc, so a group may be only a fragment of its pathway.
Gene identifiers with a prefix, such as cdf:CD630_23560, appear to be sequence matches in KEGG and can belong to other species.

- 3 NADPH + Selenite + 4 H+ ⇌ 3 NADP + Selenide + 3 H2O in the cytosol. Hydrogen selenide:NADP+ oxidoreductase (EC 1.8.1.-, 1.8.1.9), encoded by cdf:CD630_23560 or mkr:MKOR_10210 or cdf:CD630_21170 or chy:CHY_0560 or psor:RSJ16_02515 or mcht:MCHIJ_41150 or pdc:CDIF630_01876.
- H2O + ATP + Selenide ⇌ Phosphate + AMP + H+ + Selenophosphate in the cytosol. Selenide,Water Dikinase (EC 2.7.9.3), encoded by cdf:CD630_24960.
- Selenophosphate + L-Seryl-tRNA(Sec) ⇌ L-Selenocysteinyl-tRNA(Sec) + Phosphate + 2 H+ in the cytosol. Selenocysteine synthase (EC 2.9.1.1), encoded by yfr:AW19_2793 or pdc:CDIF630_02742.
- Methylselenic acid + 2 NADPH + 3 H+ ⇌ Methaneselenol + 2 H2O + 2 NADP in the cytosol. methaneselenol:NADP+ oxidoreductase (EC 1.8.1.9), encoded by cdf:CD630_23560 or mkr:MKOR_10210 or cdf:CD630_21170 or chy:CHY_0560 or psor:RSJ16_02515 or mcht:MCHIJ_41150 or pdc:CDIF630_01876.
- Selenomethionine + H2O ⇌ Methaneselenol + NH3 + 2-Oxobutyrate in the cytosol. Selenomethionine methanethiol-lyase (deaminating) (EC 4.4.1.1, 4.4.1.11), encoded by cdf:CD630_35770 or cbi:CLJ_B0032.
- Selenate + ATP ⇌ PPi + Adenylylselenate in the cytosol. ATP:selenate adenylyltransferase (EC 2.7.7.4), encoded by cace:CACET_c13400 or azz:DEW08_13305 or ebi:EbC_35320 or dvn:HQ394_03370 or siw:GH266_22410 or age:AA314_06455.
- Selenocystathionine + H2O ⇌ NH3 + Pyruvate + Selenohomocysteine in the cytosol. Selenocystathionine L-homocysteine-lyase (deaminating) (EC 4.4.1.8), encoded by fpe:Ferpe_0257 or cdc:CD196_2575 or cdf:CD630_34410 or cdf:CD630_26960 or cdf:CD630_24840.
- 5-Methyltetrahydropteroyltri-L-glutamate + Selenohomocysteine ⇌ Tetrahydropteroyltri-L-glutamate + Selenomethionine in the cytosol. 5-methyltetrahydropteroyltri-L-glutamate:L-selenohomocysteine Se-methyltransferase (EC 2.1.1.13, 2.1.1.14), encoded by eel:EUBELI_01383 or cdf:CD630_35960.

Genes: cdf:CD630_23560, mkr:MKOR_10210, cdf:CD630_21170, chy:CHY_0560, psor:RSJ16_02515, mcht:MCHIJ_41150, pdc:CDIF630_01876, cdf:CD630_35770, cbi:CLJ_B0032, cace:CACET_c13400, azz:DEW08_13305, ebi:EbC_35320, dvn:HQ394_03370, siw:GH266_22410, age:AA314_06455, yfr:AW19_2793, pdc:CDIF630_02742, fpe:Ferpe_0257, cdc:CD196_2575, cdf:CD630_34410, cdf:CD630_26960, cdf:CD630_24840, eel:EUBELI_01383, cdf:CD630_35960, cdf:CD630_24960